Protein degradation in Homo sapiens
Subsystem of Generic genome-scale metabolic model of Homo sapiens (QuantitativeBiology/ai-hackathon-humangem), a genome-scale metabolic model of Homo sapiens. It holds 35 reactions and 18 genes.

reaction | equation | compartment | EC | gene rule | PMID
albumin (albumin) | albumin + 608 ATP + 1216 H2O -> 608 ADP + 63 alanine + 27 arginine + 17 asparagine + 36 aspartate + 35 cysteine + 62 glutamate + 20 glutamine + 13 glycine + 619 H+ + 16 histidine + 9 isoleucine + 64 leucine + 60 lysine + 7 methionine + 35 phenylalanine + 608 Pi + 24 proline + 28 serine + 29 threonine + 2 tryptophan + 19 tyrosine + 43 valine | cytosol | - | ALB | -
albumin phosphorylation | albumin + 608 ATP + 1216 H2O -> 608 ADP + 63 alanine + 27 arginine + 17 asparagine + 36 aspartate + 35 cysteine + 62 glutamate + 20 glutamine + 13 glycine + 619 H+ + 16 histidine + 9 isoleucine + 64 leucine + 60 lysine + 7 methionine + 35 phenylalanine + 608 Pi + 24 proline + 28 serine + 29 threonine + 2 tryptophan + 19 tyrosine + 43 valine | lysosome | - | CTSA or CTSG or LGMN or CTSZ or CTSH or CTSC or CTSD or CTSL or CTSV or CTSK or CTSS or CTSB or TPP1 or CTSW or CTSF or CTSE or CTSO | -
antichymotrypsin phosphorylation | antichymotrypsin + 422 ATP + 844 H2O -> 422 ADP + 34 alanine + 16 arginine + 19 asparagine + 25 aspartate + 3 cysteine + 29 glutamate + 17 glutamine + 16 glycine + 434 H+ + 9 histidine + 20 isoleucine + 59 leucine + 26 lysine + 14 methionine + 25 phenylalanine + 422 Pi + 16 proline + 30 serine + 29 threonine + 3 tryptophan + 9 tyrosine + 24 valine | cytosol | - | - | -
antichymotrypsin phosphorylation | antichymotrypsin + 422 ATP + 844 H2O -> 422 ADP + 34 alanine + 16 arginine + 19 asparagine + 25 aspartate + 3 cysteine + 29 glutamate + 17 glutamine + 16 glycine + 434 H+ + 9 histidine + 20 isoleucine + 59 leucine + 26 lysine + 14 methionine + 25 phenylalanine + 422 Pi + 16 proline + 30 serine + 29 threonine + 3 tryptophan + 9 tyrosine + 24 valine | lysosome | - | CTSA or CTSG or LGMN or CTSZ or CTSH or CTSC or CTSD or CTSL or CTSV or CTSK or CTSS or CTSB or TPP1 or CTSW or CTSF or CTSE or CTSO | -
antitrypsin phosphorylation | antitrypsin + 417 ATP + 834 H2O -> 417 ADP + 26 alanine + 7 arginine + 19 asparagine + 24 aspartate + 3 cysteine + 32 glutamate + 18 glutamine + 24 glycine + 432 H+ + 13 histidine + 20 isoleucine + 51 leucine + 34 lysine + 10 methionine + 27 phenylalanine + 417 Pi + 19 proline + 25 serine + 30 threonine + 3 tryptophan + 6 tyrosine + 27 valine | cytosol | - | - | -
antitrypsin phosphorylation | antitrypsin + 417 ATP + 834 H2O -> 417 ADP + 26 alanine + 7 arginine + 19 asparagine + 24 aspartate + 3 cysteine + 32 glutamate + 18 glutamine + 24 glycine + 432 H+ + 13 histidine + 20 isoleucine + 51 leucine + 34 lysine + 10 methionine + 27 phenylalanine + 417 Pi + 19 proline + 25 serine + 30 threonine + 3 tryptophan + 6 tyrosine + 27 valine | lysosome | - | CTSA or CTSG or LGMN or CTSZ or CTSH or CTSC or CTSD or CTSL or CTSV or CTSK or CTSS or CTSB or TPP1 or CTSW or CTSF or CTSE or CTSO | -
apoB100 phosphorylation | apoB100 + 4560 ATP + 9120 H2O -> 4560 ADP + 275 alanine + 150 arginine + 247 asparagine + 233 aspartate + 25 cysteine + 298 glutamate + 230 glutamine + 207 glycine + 4584 H+ + 115 histidine + 285 isoleucine + 533 leucine + 357 lysine + 79 methionine + 224 phenylalanine + 4560 Pi + 171 proline + 392 serine + 300 threonine + 37 tryptophan + 151 tyrosine + 252 valine | cytosol | - | - | -
apoB100 phosphorylation | apoB100 + 4560 ATP + 9120 H2O -> 4560 ADP + 275 alanine + 150 arginine + 247 asparagine + 233 aspartate + 25 cysteine + 298 glutamate + 230 glutamine + 207 glycine + 4584 H+ + 115 histidine + 285 isoleucine + 533 leucine + 357 lysine + 79 methionine + 224 phenylalanine + 4560 Pi + 171 proline + 392 serine + 300 threonine + 37 tryptophan + 151 tyrosine + 252 valine | lysosome | - | CTSA or CTSG or LGMN or CTSZ or CTSH or CTSC or CTSD or CTSL or CTSV or CTSK or CTSS or CTSB or TPP1 or CTSW or CTSF or CTSE or CTSO | -
apo-[ACP] phosphorylation | apo-[ACP] + 123 ATP + 246 H2O -> 123 ADP + 11 alanine + 9 arginine + asparagine + 8 aspartate + 2 cysteine + 5 glutamate + 7 glutamine + 6 glycine + 123 H+ + histidine + 4 isoleucine + 20 leucine + 4 lysine + 5 methionine + 3 phenylalanine + 123 Pi + 9 proline + 8 serine + 6 threonine + 4 tyrosine + 11 valine | cytosol | - | - | -
mitoApo-[ACP] phosphorylation | 86 ATP + 172 H2O + mitoApo-[ACP] -> 86 ADP + 3 alanine + arginine + asparagine + 13 aspartate + cysteine + 9 glutamate + 3 glutamine + 3 glycine + 100 H+ + histidine + 8 isoleucine + 10 leucine + 7 lysine + 5 methionine + 3 phenylalanine + 86 Pi + 5 proline + 3 serine + threonine + 4 tyrosine + 6 valine | mitochondria | - | - | -
apoC1 phosphorylation | apoC1 + 82 ATP + 164 H2O -> 82 ADP + 5 alanine + 4 arginine + asparagine + 4 aspartate + 8 glutamate + 3 glutamine + 3 glycine + 81 H+ + 4 isoleucine + 12 leucine + 9 lysine + 2 methionine + 4 phenylalanine + 82 Pi + 4 proline + 9 serine + 3 threonine + tryptophan + 7 valine | cytosol | - | - | -
apoC2 phosphorylation | apoC2 + 100 ATP + 200 H2O -> 100 ADP + 7 alanine + 2 arginine + asparagine + 4 aspartate + 8 glutamate + 8 glutamine + 5 glycine + 104 H+ + isoleucine + 15 leucine + 6 lysine + 3 methionine + 4 phenylalanine + 100 Pi + 5 proline + 9 serine + 10 threonine + tryptophan + 5 tyrosine + 7 valine | cytosol | - | - | -
apoC3 phosphorylation | apoC3 + 98 ATP + 196 H2O -> 98 ADP + 15 alanine + 4 arginine + 7 aspartate + 5 glutamate + 6 glutamine + 3 glycine + 100 H+ + histidine + 11 leucine + 6 lysine + 3 methionine + 4 phenylalanine + 98 Pi + 3 proline + 12 serine + 5 threonine + 3 tryptophan + 2 tyrosine + 9 valine | cytosol | - | - | -
fibrinogen phosphorylation | 2673 ATP + fibrinogen + 5346 H2O -> 2673 ADP + 134 alanine + 134 arginine + 138 asparagine + 176 aspartate + 48 cysteine + 186 glutamate + 110 glutamine + 262 glycine + 2747 H+ + 62 histidine + 104 isoleucine + 166 leucine + 154 lysine + 48 methionine + 98 phenylalanine + 2673 Pi + 114 proline + 278 serine + 182 threonine + 60 tryptophan + 98 tyrosine + 122 valine | cytosol | - | - | -
fibrinogen phosphorylation | 2673 ATP + fibrinogen + 5346 H2O -> 2673 ADP + 134 alanine + 134 arginine + 138 asparagine + 176 aspartate + 48 cysteine + 186 glutamate + 110 glutamine + 262 glycine + 2747 H+ + 62 histidine + 104 isoleucine + 166 leucine + 154 lysine + 48 methionine + 98 phenylalanine + 2673 Pi + 114 proline + 278 serine + 182 threonine + 60 tryptophan + 98 tyrosine + 122 valine | lysosome | - | CTSA or CTSG or LGMN or CTSZ or CTSH or CTSC or CTSD or CTSL or CTSV or CTSK or CTSS or CTSB or TPP1 or CTSW or CTSF or CTSE or CTSO | -
haptoglobin phosphorylation | 405 ATP + 810 H2O + haptoglobin -> 405 ADP + 30 alanine + 9 arginine + 21 asparagine + 25 aspartate + 12 cysteine + 25 glutamate + 17 glutamine + 31 glycine + 411 H+ + 13 histidine + 18 isoleucine + 31 leucine + 35 lysine + 5 methionine + 8 phenylalanine + 405 Pi + 21 proline + 18 serine + 22 threonine + 8 tryptophan + 21 tyrosine + 36 valine | cytosol | - | - | -
haptoglobin phosphorylation | 405 ATP + 810 H2O + haptoglobin -> 405 ADP + 30 alanine + 9 arginine + 21 asparagine + 25 aspartate + 12 cysteine + 25 glutamate + 17 glutamine + 31 glycine + 411 H+ + 13 histidine + 18 isoleucine + 31 leucine + 35 lysine + 5 methionine + 8 phenylalanine + 405 Pi + 21 proline + 18 serine + 22 threonine + 8 tryptophan + 21 tyrosine + 36 valine | lysosome | - | CTSA or CTSG or LGMN or CTSZ or CTSH or CTSC or CTSD or CTSL or CTSV or CTSK or CTSS or CTSB or TPP1 or CTSW or CTSF or CTSE or CTSO | -
plasminogen phosphorylation | 809 ATP + 1618 H2O + plasminogen -> 809 ADP + 37 alanine + 42 arginine + 40 asparagine + 36 aspartate + 48 cysteine + 56 glutamate + 31 glutamine + 62 glycine + 810 H+ + 24 histidine + 22 isoleucine + 48 leucine + 49 lysine + 11 methionine + 21 phenylalanine + 809 Pi + 69 proline + 56 serine + 61 threonine + 19 tryptophan + 30 tyrosine + 48 valine | cytosol | - | - | -
plasminogen phosphorylation | 809 ATP + 1618 H2O + plasminogen -> 809 ADP + 37 alanine + 42 arginine + 40 asparagine + 36 aspartate + 48 cysteine + 56 glutamate + 31 glutamine + 62 glycine + 810 H+ + 24 histidine + 22 isoleucine + 48 leucine + 49 lysine + 11 methionine + 21 phenylalanine + 809 Pi + 69 proline + 56 serine + 61 threonine + 19 tryptophan + 30 tyrosine + 48 valine | lysosome | - | CTSA or CTSG or LGMN or CTSZ or CTSH or CTSC or CTSD or CTSL or CTSV or CTSK or CTSS or CTSB or TPP1 or CTSW or CTSF or CTSE or CTSO | -
prothrombin phosphorylation | 621 ATP + 1242 H2O + prothrombin -> 621 ADP + 42 alanine + 44 arginine + 25 asparagine + 35 aspartate + 26 cysteine + 51 glutamate + 26 glutamine + 49 glycine + 634 H+ + 13 histidine + 22 isoleucine + 51 leucine + 29 lysine + 9 methionine + 21 phenylalanine + 621 Pi + 33 proline + 38 serine + 36 threonine + 14 tryptophan + 21 tyrosine + 37 valine | cytosol | - | - | -
prothrombin phosphorylation | 621 ATP + 1242 H2O + prothrombin -> 621 ADP + 42 alanine + 44 arginine + 25 asparagine + 35 aspartate + 26 cysteine + 51 glutamate + 26 glutamine + 49 glycine + 634 H+ + 13 histidine + 22 isoleucine + 51 leucine + 29 lysine + 9 methionine + 21 phenylalanine + 621 Pi + 33 proline + 38 serine + 36 threonine + 14 tryptophan + 21 tyrosine + 37 valine | lysosome | - | CTSA or CTSG or LGMN or CTSZ or CTSH or CTSC or CTSD or CTSL or CTSV or CTSK or CTSS or CTSB or TPP1 or CTSW or CTSF or CTSE or CTSO | -
[apotransferin] phosphorylation | MAM00186c + 697 ATP + 1394 H2O -> 697 ADP + 61 alanine + 27 arginine + 34 asparagine + 45 aspartate + 40 cysteine + 42 glutamate + 17 glutamine + 52 glycine + 699 H+ + 19 histidine + 15 isoleucine + 65 leucine + 58 lysine + 10 methionine + 28 phenylalanine + 697 Pi + 32 proline + 41 serine + 30 threonine + 8 tryptophan + 26 tyrosine + 48 valine | cytosol | - | - | -
[apotransferin] phosphorylation | MAM00186l + 697 ATP + 1394 H2O -> 697 ADP + 61 alanine + 27 arginine + 34 asparagine + 45 aspartate + 40 cysteine + 42 glutamate + 17 glutamine + 52 glycine + 699 H+ + 19 histidine + 15 isoleucine + 65 leucine + 58 lysine + 10 methionine + 28 phenylalanine + 697 Pi + 32 proline + 41 serine + 30 threonine + 8 tryptophan + 26 tyrosine + 48 valine | lysosome | - | CTSA or CTSG or LGMN or CTSZ or CTSH or CTSC or CTSD or CTSL or CTSV or CTSK or CTSS or CTSB or TPP1 or CTSW or CTSF or CTSE or CTSO | -
apoE phosphorylation | apoE + 316 ATP + 632 H2O -> 316 ADP + 39 alanine + 34 arginine + asparagine + 11 aspartate + 2 cysteine + 40 glutamate + 32 glutamine + 18 glycine + 320 H+ + 2 histidine + 2 isoleucine + 41 leucine + 13 lysine + 8 methionine + 4 phenylalanine + 316 Pi + 8 proline + 14 serine + 12 threonine + 8 tryptophan + 4 tyrosine + 24 valine | cytosol | - | - | -
apoE phosphorylation | apoE + 316 ATP + 632 H2O -> 316 ADP + 39 alanine + 34 arginine + asparagine + 11 aspartate + 2 cysteine + 40 glutamate + 32 glutamine + 18 glycine + 320 H+ + 2 histidine + 2 isoleucine + 41 leucine + 13 lysine + 8 methionine + 4 phenylalanine + 316 Pi + 8 proline + 14 serine + 12 threonine + 8 tryptophan + 4 tyrosine + 24 valine | lysosome | - | CTSA or CTSG or LGMN or CTSZ or CTSH or CTSC or CTSD or CTSL or CTSV or CTSK or CTSS or CTSB or TPP1 or CTSW or CTSF or CTSE or CTSO | -
apoA1 phosphorylation | apoA1 + 266 ATP + 532 H2O -> 266 ADP + 23 alanine + 17 arginine + 5 asparagine + 16 aspartate + 30 glutamate + 19 glutamine + 11 glycine + 273 H+ + 6 histidine + 41 leucine + 22 lysine + 4 methionine + 8 phenylalanine + 266 Pi + 10 proline + 16 serine + 12 threonine + 5 tryptophan + 7 tyrosine + 15 valine | cytosol | - | - | -
apoA1 phosphorylation | apoA1 + 266 ATP + 532 H2O -> 266 ADP + 23 alanine + 17 arginine + 5 asparagine + 16 aspartate + 30 glutamate + 19 glutamine + 11 glycine + 273 H+ + 6 histidine + 41 leucine + 22 lysine + 4 methionine + 8 phenylalanine + 266 Pi + 10 proline + 16 serine + 12 threonine + 5 tryptophan + 7 tyrosine + 15 valine | lysosome | - | CTSA or CTSG or LGMN or CTSZ or CTSH or CTSC or CTSD or CTSL or CTSV or CTSK or CTSS or CTSB or TPP1 or CTSW or CTSF or CTSE or CTSO | -
STAR phosphorylation | 284 ATP + 568 H2O + STAR -> 284 ADP + 21 alanine + 20 arginine + 11 asparagine + 10 aspartate + 5 cysteine + 22 glutamate + 17 glutamine + 21 glycine + 277 H+ + 6 histidine + 10 isoleucine + 31 leucine + 19 lysine + 12 methionine + 6 phenylalanine + 284 Pi + 12 proline + 20 serine + 12 threonine + 5 tryptophan + 4 tyrosine + 21 valine | lysosome | - | CTSA or CTSG or LGMN or CTSZ or CTSH or CTSC or CTSD or CTSL or CTSV or CTSK or CTSS or CTSB or TPP1 or CTSW or CTSF or CTSE or CTSO | -
GM2A phosphorylation | 192 ATP + GM2A + 384 H2O -> 192 ADP + 10 alanine + 4 arginine + 3 asparagine + 9 aspartate + 8 cysteine + 11 glutamate + 4 glutamine + 13 glycine + 197 H+ + 3 histidine + 12 isoleucine + 28 leucine + 11 lysine + 4 methionine + 5 phenylalanine + 192 Pi + 19 proline + 20 serine + 10 threonine + 3 tryptophan + 4 tyrosine + 12 valine | lysosome | - | CTSA or CTSG or LGMN or CTSZ or CTSH or CTSC or CTSD or CTSL or CTSV or CTSK or CTSS or CTSB or TPP1 or CTSW or CTSF or CTSE or CTSO | -
apocytochrome-C phosphorylation | apocytochrome-C + 324 ATP + 648 H2O -> 324 ADP + 38 alanine + 23 arginine + 5 asparagine + 14 aspartate + 6 cysteine + 15 glutamate + 7 glutamine + 28 glycine + 316 H+ + 10 histidine + 6 isoleucine + 37 leucine + 14 lysine + 14 methionine + 10 phenylalanine + 324 Pi + 26 proline + 25 serine + 10 threonine + 3 tryptophan + 14 tyrosine + 20 valine | lysosome | - | CTSA or CTSG or LGMN or CTSZ or CTSH or CTSC or CTSD or CTSL or CTSV or CTSK or CTSS or CTSB or TPP1 or CTSW or CTSF or CTSE or CTSO | -
very-long-chain (3R)-3-hydroxyacyl-CoA dehydratase (glycogenin) | 349 ATP + glycogenin + 698 H2O -> 349 ADP + 22 alanine + 12 arginine + 12 asparagine + 26 aspartate + 6 cysteine + 15 glutamate + 14 glutamine + 18 glycine + 360 H+ + 9 histidine + 12 isoleucine + 39 leucine + 18 lysine + 8 methionine + 20 phenylalanine + 349 Pi + 15 proline + 31 serine + 25 threonine + 7 tryptophan + 13 tyrosine + 28 valine | cytosol | 4.2.1.134 | - | 10395894, 10721716, 15489334, 8602861, 8661012
apoB48 phosphorylation | apoB48 + 4562 ATP + 9124 H2O -> 4562 ADP + 276 alanine + 150 arginine + 245 asparagine + 234 aspartate + 24 cysteine + 297 glutamate + 231 glutamine + 207 glycine + 4587 H+ + 114 histidine + 287 isoleucine + 536 leucine + 356 lysine + 79 methionine + 224 phenylalanine + 4562 Pi + 171 proline + 393 serine + 299 threonine + 37 tryptophan + 153 tyrosine + 250 valine | lysosome | - | CTSA or CTSG or LGMN or CTSZ or CTSH or CTSC or CTSD or CTSL or CTSV or CTSK or CTSS or CTSB or TPP1 or CTSW or CTSF or CTSE or CTSO | -
LPL phosphorylation | 474 ATP + 948 H2O + LPL -> 474 ADP + 34 alanine + 22 arginine + 20 asparagine + 22 aspartate + 10 cysteine + 31 glutamate + 13 glutamine + 32 glycine + 470 H+ + 16 histidine + 25 isoleucine + 38 leucine + 35 lysine + 7 methionine + 21 phenylalanine + 474 Pi + 20 proline + 43 serine + 25 threonine + 9 tryptophan + 17 tyrosine + 35 valine | lysosome | - | - | -
thioredoxin phosphorylation | 104 ATP + 208 H2O + thioredoxin -> 104 ADP + 8 alanine + 3 asparagine + 7 aspartate + 5 cysteine + 10 glutamate + 5 glutamine + 5 glycine + 109 H+ + histidine + 4 isoleucine + 6 leucine + 12 lysine + 3 methionine + 9 phenylalanine + 104 Pi + 3 proline + 7 serine + 4 threonine + tryptophan + tyrosine + 11 valine | cytosol | - | - | -
mitothioredoxin phosphorylation | 165 ATP + 330 H2O + mitothioredoxin -> 165 ADP + 11 alanine + 9 arginine + 4 asparagine + 12 aspartate + 3 cysteine + 6 glutamate + 10 glutamine + 10 glycine + 163 H+ + 3 histidine + 9 isoleucine + 15 leucine + 11 lysine + 4 methionine + 6 phenylalanine + 165 Pi + 12 proline + 8 serine + 12 threonine + 2 tryptophan + 2 tyrosine + 17 valine | cytosol | - | - | -

Genes: ALB, CTSA, CTSG, LGMN, CTSZ, CTSH, CTSC, CTSD, CTSL, CTSV, CTSK, CTSS, CTSB, TPP1, CTSW, CTSF, CTSE, CTSO